Cardiolipin Biosynthesis CL(i-15:0/18:0/i-18:0/i-18:0) (SMP0320798)

Organism: Mus musculus
Category: Metabolite Pathway / Metabolic

Reactions among these elements
1. Dihydroxyacetone phosphate + NADH => Glycerol 3-phosphate + NAD; catalyst: Glycerol-3-phosphate dehydrogenase [NAD(+)], cytoplasmic (Gpd1)
2. Isopentadecanoyl-CoA + Glycerol 3-phosphate => Coenzyme A + LysoPA(i-15:0/0:0); catalyst: Glycerol-3-phosphate acyltransferase

Proteins
Glycerol-3-phosphate dehydrogenase [NAD(+)], cytoplasmic (Gpd1, P13707); Glycerol-3-phosphate dehydrogenase [NAD(+)], cytoplasmic (Gpd1, Q5DTS5); 1-Acyl-sn-glycerol-3-phosphate acyltransferase epsilon (Agpat5, Q9D1E8); 1-acyl-sn-glycerol-3-phosphate acyltransferase epsilon (Agpat5, Q8CGN6); Phosphatidate cytidylyltransferase 2 (Cds2, Q99L43); Phosphatidate cytidylyltransferase 2 (Cds2, Q6NSU1); CDP-diacylglycerol--glycerol-3-phosphate 3-phosphatidyltransferase, mitochondrial (Pgs1, Q8BHF7); CDP-diacylglycerol--glycerol-3-phosphate 3-phosphatidyltransferase, mitochondrial (Pgs1, Q8R4R7); Phosphatidylglycerophosphatase and protein-tyrosine phosphatase 1 (Ptpmt1, Q66GT5); Phosphatidylglycerophosphatase and protein-tyrosine phosphatase 1 (Ptpmt1, Q9D622); Glycerol-3-phosphate acyltransferase; Cardiolipin synthase

Genes in the diagram
Gpam, Crls1

Metabolites
CDP-DG(i-18:0/i-18:0); Coenzyme A; Cytidine monophosphate; Cytidine triphosphate; Dihydroxyacetone phosphate; Glycerol 3-phosphate; Hydrogen Ion; Isopentadecanoyl-CoA; LysoPA(i-15:0/0:0); NAD; NADH; PA(i-15:0/18:0); PG(16:0/16:0); Phosphate; Pyrophosphate; Stearoyl-CoA; Water

Description
Cardiolipin (CL) is an important component of the inner mitochondrial membrane where it constitutes about 20% of the total lipid composition. It is essential for the optimal function of numerous enzymes that are involved in mitochondrial energy metabolism (Wikipedia). Cardiolipin biosynthesis occurs mainly in the mitochondria, but there also exists an alternative synthesis route for CDP-diacylglycerol that takes place in the endoplasmic reticulum. This second route may supplement this pathway. All membrane-localized enzymes are coloured dark green in the image. First, dihydroxyacetone phosphate (or glycerone phosphate) from glycolysis is used by the cytosolic enzyme glycerol-3-phosphate dehydrogenase [NAD(+)] to synthesize sn-glycerol 3-phosphate. Second, the mitochondrial outer membrane enzyme glycerol-3-phosphate acyltransferase esterifies an acyl-group to the sn-1 position of sn-glycerol 3-phosphate to form 1-acyl-sn-glycerol 3-phosphate (lysophosphatidic acid or LPA). Third, the enzyme 1-acyl-sn-glycerol-3-phosphate acyltransferase converts LPA into phosphatidic acid (PA or 1,2-diacyl-sn-glycerol 3-phosphate) by esterifying an acyl-group to the sn-2 position of the glycerol backbone. PA is then transferred to the inner mitochondrial membrane to continue cardiolipin synthesis. Fourth, magnesium-dependent phosphatidate cytidylyltransferase catalyzes the conversion of PA into CDP-diacylglycerol. Fifth, CDP-diacylglycerol--glycerol-3-phosphate 3-phosphatidyltransferase synthesizes phosphatidylglycerophosphate (PGP). Sixth, phosphatidylglycerophosphatase and protein-tyrosine phosphatase dephosphorylates PGP to form phosphatidylglycerol (PG). Last, cardiolipin synthase catalyzes the synthesis of cardiolipin by transferring a phosphatidyl group from a second CDP-diacylglycerol to PG. It requires a divalent metal cation cofactor.

References
PMID 3027100, PMID 3755721, PMID 3015943, PMID 1721057, PMID 16682971, PMID 16141072